One subsystem of AGORA2 Escherichia coli P0298942 12, a genome-scale metabolic model of Escherichia coli P0298942 12, version 2.01: 6 reactions and 3 genes.

- Cyanate + Water -> Carbamate in the cytosol. carbamate hydro-lyase (EC 4.2.1.104), encoded by ECP029894212_RS22020.
- Carbamate + 2 proton <-> Carbon dioxide + Ammonium in the cytosol. carbamate hydro-lyase (EC 4.2.1.104), encoded by ECP029894212_RS22020.
- Cyanate + proton + Bicarbonate <-> Carbamate + Carbon dioxide in the cytosol. Cyanate C-N-lyase, encoded by ECP029894212_RS22020.
- Nicotinamide adenine dinucleotide - reduced + 2 Nitric oxide + 2 O2 -> proton + Nicotinamide adenine dinucleotide + 2 Nitrate in the cytosol. nitric oxide dioxygenase (EC 1.14.12.17), encoded by 1116149.3.2688_88.peg.
- Nicotinamide adenine dinucleotide phosphate - reduced + 2 Nitric oxide + 2 O2 -> proton + Nicotinamide adenine dinucleotide phosphate + 2 Nitrate in the cytosol. nitric oxide dioxygenase (EC 1.14.12.17), encoded by 1116149.3.2688_88.peg.
- Water + 2 proton + (-)-Ureidoglycolate -> Carbon dioxide + glyoxylate + 2 Ammonium in the cytosol. Ureidoglycolate hydrolase (EC 3.5.3.19), encoded by ECP029894212_RS21170.

Genes: ECP029894212_RS22020, 1116149.3.2688_88.peg, ECP029894212_RS21170

Subsystem: Nitrogen metabolism